Achromobacter xylosoxidans PCF1_G1418 (cristalzucsd/Achromobacter_xylosoxidans), a genome-scale metabolic model of Achromobacter xylosoxidans: subsystems with one or two reactions
The model file names no subsystems; reactions are grouped by the subsystem or pathway that their identifiers have in BiGG, VMH, KEGG or MetaCyc, so a group may be only a fragment of its pathway.

Riboflavin metabolism
- H2O + FMN -> Phosphate + Riboflavin in the cytoplasm. Acid phosphatase (FMN) (EC 3.1.3.102, 3.1.3.2), encoded by fig|222.450.peg.3319.

Butanoate metabolism
- H2O + CO2 <-> H+ + Bicarbonate in the cytoplasm. HCO3 equilibration reaction (EC 4.2.1.1), encoded by fig|222.450.peg.4853 or fig|222.450.peg.2175.

Nucleotides and nucleic acids
- O2 + 2 H2O + Urate -> Hydrogen peroxide + CO2 + Allantoin in the cytoplasm. Uricase (EC 1.7.3.3), encoded by fig|222.450.peg.296.

Glycine, serine and threonine metabolism
- NAD+ + H2O + Betaine aldehyde -> 2 H+ + Glycine betaine + NADH in the cytoplasm. Betaine-aldehyde dehydrogenase (EC 1.2.1.8), encoded by fig|222.450.peg.5554.

Alternate Carbon and Nitrogen source, Amines and Polyamines Metabolism
- NADP+ + H2O + Betaine aldehyde -> 2 H+ + Glycine betaine + NADPH in the cytoplasm. Betaine-aldehyde dehydrogenase (EC 1.2.1.8), encoded by fig|222.450.peg.5554.

Sulfite metabolism
- Hydrogen cyanide + Thiosulfate -> Thiocyanate + H+ + Sulfite in the cytoplasm. Cyanide sulfurtransferase (EC 2.8.1.1), encoded by fig|222.450.peg.144 or fig|222.450.peg.4798.

ROS Detoxification
- 2 H+ + 2 Superoxide anion -> O2 + Hydrogen peroxide in the cytoplasm. Superoxide dismutase (EC 1.15.1.1), encoded by fig|222.450.peg.4173 or fig|222.450.peg.4173 or fig|222.450.peg.3723 or fig|222.450.peg.2389.
- 2 Hydrogen peroxide -> O2 + 2 H2O in the cytoplasm. Catalase (EC 1.11.1.21, 1.11.1.6), encoded by fig|222.450.peg.4681 or fig|222.450.peg.3156 or fig|222.450.peg.3155 or fig|222.450.peg.1724 or fig|222.450.peg.1724.

Other Amino Acid Metabolism
- NAD+ + Choline -> H+ + Betaine aldehyde + NADH in the cytoplasm. Choline dehydrogenase (EC 1.1.1.1), encoded by fig|222.450.peg.5259 or fig|222.450.peg.4525 or fig|222.450.peg.2923 or fig|222.450.peg.1765.

Alternate Carbon
- S-Adenosyl-L-methionine + Trans-Aconitate -> S-Adenosyl-L-homocysteine + E-3-carboxy-2-pentenedioate 6-methyl ester in the cytoplasm. Trans-aconitate methyltransferase (EC 2.1.1.144), encoded by fig|222.450.peg.2633.
- Trans-Aconitate <-> Cis-Aconitate in the cytoplasm. Aconitate isomerase (spontaneous) (EC 5.3.3.7), spontaneous (no gene).

Biomass and maintenance functions
- ATP + H2O -> H+ + ADP + Phosphate in the cytoplasm. ATP maintenance requirement (EC 3.6.1.5, 3.6.3.34, 3.6.3.20, 3.6.3.53, 3.6.3.8, 3.6.3.32, 3.6.4.12, 3.6.3.48, 3.6.3.40, 3.6.3.9, 3.6.3.23, 3.6.3.22, 3.6.3.54, 3.6.3.1, 3.6.1.8, 3.6.3.29, 3.6.3.17, 3.6.3.50, 3.6.3.39, 3.6.3.19, 3.6.3.4, 3.6.3.35, 3.6.3.16, 3.6.4.4, 3.6.3.37, 3.6.4.8, 3.6.3.31, 3.6.3.6, 3.6.4.5, 3.6.3.52, 3.6.3.2, 3.6.3.14, 3.6.3.51, 3.6.3.25, 3.6.3.38, 3.6.3.33, 3.6.3.43, 3.6.4.10, 3.6.4.13, 3.6.3.3, 3.6.3.10, 3.6.3.24, 3.6.3.44, 3.6.3.15, 3.6.3.5, 3.6.1.3, 3.6.1.15, 3.6.4.2, 3.6.4.3, 3.6.3.42, 3.6.3.11, 3.6.3.28, 3.6.3.30, 3.6.4.1, 3.6.4.11, 3.6.3.47, 3.6.4.6, 3.6.3.36, 3.6.3.21, 3.6.3.12, 3.6.3.18, 3.6.3.26, 3.6.3.27, 3.6.3.7, 3.6.4.9, 3.6.4.7, 3.6.3.46, 3.6.3.41, 3.6.3.49), no gene assigned.
- ATP + H2O -> H+ + ADP + Phosphate in the cytoplasm. Nucleoside-triphosphatase (ATP) (EC 3.6.1.5, 3.6.3.34, 3.6.3.20, 3.6.3.53, 3.6.3.8, 3.6.3.32, 3.6.4.12, 3.6.3.48, 3.6.3.40, 3.6.3.9, 3.6.3.23, 3.6.3.22, 3.6.3.54, 3.6.3.1, 3.6.1.8, 3.6.3.29, 3.6.3.17, 3.6.3.50, 3.6.3.39, 3.6.3.19, 3.6.3.4, 3.6.3.35, 3.6.3.16, 3.6.4.4, 3.6.3.37, 3.6.4.8, 3.6.3.31, 3.6.3.6, 3.6.4.5, 3.6.3.52, 3.6.3.2, 3.6.3.14, 3.6.3.51, 3.6.3.25, 3.6.3.38, 3.6.3.33, 3.6.3.43, 3.6.4.10, 3.6.4.13, 3.6.3.3, 3.6.3.10, 3.6.3.24, 3.6.3.44, 3.6.3.15, 3.6.3.5, 3.6.1.3, 3.6.1.15, 3.6.4.2, 3.6.4.3, 3.6.3.42, 3.6.3.11, 3.6.3.28, 3.6.3.30, 3.6.4.1, 3.6.4.11, 3.6.3.47, 3.6.4.6, 3.6.3.36, 3.6.3.21, 3.6.3.12, 3.6.3.18, 3.6.3.26, 3.6.3.27, 3.6.3.7, 3.6.4.9, 3.6.4.7, 3.6.3.46, 3.6.3.41, 3.6.3.49), encoded by fig|222.450.peg.195 or fig|222.450.peg.622.

Selenoamino acid metabolism
- ATP + H2O + Selenide -> Phosphate + AMP + Selenophosphate in the cytoplasm. Selenophosphate synthase (EC 2.7.9.3), encoded by fig|222.450.peg.1354.

Cofactor and Prosthetic Group Metabolism
- Hydrogen peroxide + Reduced thioredoxin -> Oxidized thioredoxin + 2 H2O in the cytoplasm. Hydrogen peroxide reductase (thioredoxin) (EC 1.11.1.15, 1.11.1.16), encoded by (fig|222.450.peg.445 and fig|222.450.peg.444) or fig|222.450.peg.68 or fig|222.450.peg.4934 or fig|222.450.peg.4402 or fig|222.450.peg.3752 or fig|222.450.peg.4386.

Iron uptake and metabolism
- 2 Flavodoxin semi oxidized + NADPH -> 2 Flavodoxin reduced + H+ + NADP+ in the cytoplasm. Flavodoxin reductase (NADPH), encoded by fig|222.450.peg.411.

Benzoate degradation
- 3-Oxoadipyl-CoA + CoA -> Acetyl-CoA + Succinyl-CoA in the cytoplasm. 3-oxoadipyl-CoA thiolase (EC 2.3.1.16, 2.3.1.174), encoded by fig|222.450.peg.1597 or fig|222.450.peg.5182 or fig|222.450.peg.4161 or fig|222.450.peg.3852 or fig|222.450.peg.3563 or fig|222.450.peg.3556 or fig|222.450.peg.3353 or fig|222.450.peg.3349 or fig|222.450.peg.3076 or fig|222.450.peg.3726.

Glutathione metabolism
- 2 Reduced glutathione + Hydrogen peroxide -> 2 H2O + Oxidized glutathione in the cytoplasm. Glutathione peridoxase (EC 1.11.1.9), encoded by fig|222.450.peg.4934.

Terpenoid backbone biosynthesis
- Hydroxymethylglutaryl CoA -> Acetyl-CoA + Acetoacetate in the cytoplasm. Hydroxymethylglutaryl-CoA lyase (EC 4.1.3.4), encoded by fig|222.450.peg.2075.